Model Exported from COBRA Toolbox (emilpaulitz/PCM): Ubiquinone and other terpenoid-quinone biosynthesis
Organism: an organism or community that the file does not name
15 reactions and 5 genes.

reaction | equation | compartment | EC | gene rule | PMID
R07501: S-adenosyl-L-methionine:2-methyl-6-phytyl-1,4-benzoquinol C3-methyltransferase | S-Adenosylmethionine + 2-Methyl-6-phytylquinol <=> Adenosylhomocysteine + H+, proton + 2,3-Dimethyl-5-phytylquinol | chloroplast | 2.1.1.295 | LOC100837610 | -
R04994: S-adenosyl-L-methionine:2-phytyl-1,4-naphthoquinol C-methyltransferase | S-Adenosylmethionine + Demethylphylloquinol <=> Adenosylhomocysteine + H+, proton + Phylloquinol | chloroplast | 2.1.1.329 | LOC100831799 | -
R01717: chorismate hydroxymutase | 2 H+, proton + Chorismate <=> Isochorismate | chloroplast | 5.4.4.2 | - | -
R08165: 2-succinyl-5-enolpyruvyl-6-hydroxy-3-cyclohexene-1-carboxylate synthase | alpha-Ketoglutarate, 2-Oxoglutarate + 2 H+, proton + Isochorismate => CO2, carbon dioxide + 2-Succinyl-5-enolpyruvyl-6-hydroxy-3-cyclohexene-1-carboxylate | chloroplast | 2.2.1.9 | - | -
R08166: 2-succinyl-6-hydroxy-2,4-cyclohexadiene-1-carboxylate synthase | 2-Succinyl-5-enolpyruvyl-6-hydroxy-3-cyclohexene-1-carboxylate => Pyruvate + H+, proton + (1R,6R)-6-Hydroxy-2-succinylcyclohexa-2,4-diene-1-carboxylate | chloroplast | 4.2.99.20 | - | -
R04030: O-succinylbenzoate:CoA ligase (AMP-forming) | Adenosine 5-triphosphate + Coenzyme A + 3 H+, proton + 2-Succinylbenzoate => Diphosphate, Pyrophosphate + Adenosine 5-monophosphate + 2-Succinylbenzoyl-CoA | chloroplast | 6.2.1.26 | - | -
R07263: 4-(2-carboxyphenyl)-4-oxobutanoyl-CoA dehydratase (cyclizing) | 2-Succinylbenzoyl-CoA => H2O, water + 1,4-Dihydroxy-2-naphthoyl-CoA | chloroplast | 4.1.3.36 | lcl_NC_016132.3_prot_XP_003569500.1_6050 | -
R11061: NADPH:demethylphylloquinone oxidoreductase | Nicotinamide adenine dinucleotide phosphate - reduced + H+, proton + 2-Phytyl-1,4-naphthoquinone <=> Nicotinamide adenine dinucleotide phosphate + Demethylphylloquinol | chloroplast | 1.6.5.12 | - | -
R10710: S-adenosyl-L-methionine:6-geranylgeranyl-2-methylbenzene-1,4-diol C3-methyltransferase | S-Adenosylmethionine + 6-Geranylgeranyl-2-methylbenzene-1,4-diol <=> Adenosylhomocysteine + H+, proton + 6-Geranylgeranyl-2,3-dimethylbenzene-1,4-diol | chloroplast | 2.1.1.295 | LOC100837610 | -
R04031: (1R,6R)-6-hydroxy-2-succinylcyclohexa-2,4-diene-1-carboxylate hydrolyase (2-succinylbenzoate-forming) | (1R,6R)-6-Hydroxy-2-succinylcyclohexa-2,4-diene-1-carboxylate => H2O, water + 2-Succinylbenzoate | chloroplast | 4.2.1.113 | - | -
R07502: gamma-tocopherol lyase (decyclizing) | 2,3-Dimethyl-5-phytylquinol <=> gamma-Tocopherol | chloroplast | 5.5.1.24 | LOC100846924 | -
R07236: S-adenosyl-L-methionine:gamma-tocopherol 5-O-methyltransferase | S-Adenosylmethionine + gamma-Tocopherol => Adenosylhomocysteine + H+, proton + alpha-Tocopherol | chloroplast | 2.1.1.95 | LOC100836877 | -
R07503: delta-tocopherol lyase (decyclizing) | 2-Methyl-6-phytylquinol <=> delta-Tocopherol | chloroplast | 5.5.1.24 | LOC100846924 | -
R07504: S-adenosyl-L-methionine:delta-tocopherol 5-O-methyltransferase | S-Adenosylmethionine + delta-Tocopherol => Adenosylhomocysteine + H+, proton + beta-Tocopherol | chloroplast | 2.1.1.95 | LOC100836877 | -
R12255: phytyl-diphosphate:2-carboxy-1,4-naphthoquinone phytyltransferase | [PR010401] Phytyl_diphosphate + 2-Carboxy-1,4-naphthoquinone => CO2, carbon dioxide + Diphosphate, Pyrophosphate + 2-Phytyl-1,4-naphthoquinone | chloroplast | 2.5.1.130 | - | -